SRR9220353.asm1 (Gibbons-Lab/2021_microbiome_course_data): Glycerolipid metabolism
Organism: an organism or community that the file does not name
3 reactions and 12 genes.
The model file names no subsystems; reactions are grouped by the subsystem or pathway that their identifiers have in BiGG, VMH, KEGG or MetaCyc, so a group may be only a fragment of its pathway.

- D-Glyceraldehyde + H+ + NADPH <-> Glycerol + NADP+ in the cytosol. Alcohol dehydrogenase  glycerol  NADP (EC 1.1.1.2, 1.1.1.21, 1.1.1.372, 1.1.1.72), encoded by k141_111_254 or k141_146_160 or k141_146_84 or k141_153_272 or k141_42_75 or k141_51_258. Rhea 23592, 23593; KEGG R01041; MetaNetX MNXR95711.
- ATP + Dihydroxyacetone -> ADP + Dihydroxyacetone phosphate + H+ in the cytosol. Dihydroxyacetone kinase (EC 2.7.1.29), encoded by k141_111_330 or k141_126_72. Rhea 15773, 15774; KEGG R01011; MetaNetX MNXR97361.
- D-Glyceraldehyde + H2O + NAD+ -> (R)-Glycerate + 2 H+ + NADH in the cytosol. D-Glyceraldehyde dehydrogenase (EC 1.2.1.3), encoded by k141_111_59 or k141_146_172 or k141_153_247 or k141_42_73. Rhea 30783, 30784; KEGG R01752; MetaNetX MNXR100310.

Genes: k141_111_254, k141_146_160, k141_146_84, k141_153_272, k141_42_75, k141_51_258, k141_111_330, k141_126_72, k141_111_59, k141_146_172, k141_153_247, k141_42_73